# Fatty acid biosynthesis - Rhizobium leguminosarum bv. trifolii WSM1689
KEGG pathway rlb00061
Organism: Rhizobium leguminosarum bv. trifolii WSM1689 (Prokaryotes > Bacteria > Alphaproteobacteria > Rhizobium)
The steps and any description are KEGG's general ones. This genome's genes are matched to them by orthology.
Class: Metabolism > Lipid metabolism

[Fatty acid biosynthesis, elongation (module M00083, complete in this genome)]
1. Acetyl-[acyl-carrier protein] + Malonyl-[acyl-carrier protein] => Acetoacetyl-[acp]. Acetyl-[acyl-carrier protein] + Malonyl-[acyl-carrier protein] <=> Acetoacetyl-[acp] + CO2 + Acyl-carrier protein (R04355, EC 2.3.1.179, 2.3.1.41). Catalysed by 3-oxoacyl-[acyl-carrier-protein] synthase I: RLEG3_33055; 3-oxoacyl-[acyl-carrier-protein] synthase II: RLEG3_16395, RLEG3_20270, RLEG3_22420, RLEG3_22425.
2. Acetoacetyl-[acp] <=> (3R)-3-Hydroxybutanoyl-[acyl-carrier protein]. (3R)-3-Hydroxybutanoyl-[acyl-carrier protein] + NADP+ <=> Acetoacetyl-[acp] + NADPH + H+ (R04533, EC 1.1.1.100). Catalysed by 3-oxoacyl-[acyl-carrier protein] reductase: RLEG3_01200, RLEG3_06720, RLEG3_08045, RLEG3_10535, RLEG3_10560, RLEG3_15845, RLEG3_16385, RLEG3_27360, RLEG3_27730, RLEG3_28125, RLEG3_28835, RLEG3_30735.
3. (3R)-3-Hydroxybutanoyl-[acyl-carrier protein] <=> But-2-enoyl-[acyl-carrier protein]. (3R)-3-Hydroxybutanoyl-[acyl-carrier protein] <=> But-2-enoyl-[acyl-carrier protein] + H2O (R04428, EC 4.2.1.59). Catalysed by 3-hydroxyacyl-[acyl-carrier protein] dehydratase / trans-2-decenoyl-[acyl-carrier protein] isomerase: RLEG3_33050; 3-hydroxyacyl-[acyl-carrier-protein] dehydratase: RLEG3_19400, RLEG3_22430.
4. But-2-enoyl-[acyl-carrier protein] <=> Butyryl-[acp]. Butyryl-[acp] + NAD+ <=> But-2-enoyl-[acyl-carrier protein] + NADH + H+ (R04429, EC 1.3.1.9). Catalysed by enoyl-[acyl-carrier protein] reductase I: RLEG3_13360, RLEG3_33060. Alternatively: Butyryl-[acp] + NADP+ <=> But-2-enoyl-[acyl-carrier protein] + NADPH + H+ (R04430, EC 1.3.1.10). Catalysed by enoyl-[acyl-carrier protein] reductase I: RLEG3_13360, RLEG3_33060.
5. Butyryl-[acp] + Malonyl-[acyl-carrier protein] => 3-Oxohexanoyl-[acp]. Butyryl-[acp] + Malonyl-[acyl-carrier protein] <=> 3-Oxohexanoyl-[acp] + CO2 + Acyl-carrier protein (R04952, EC 2.3.1.179, 2.3.1.41). Catalysed by 3-oxoacyl-[acyl-carrier-protein] synthase I: RLEG3_33055; 3-oxoacyl-[acyl-carrier-protein] synthase II: RLEG3_16395, RLEG3_20270, RLEG3_22420, RLEG3_22425.
6. 3-Oxohexanoyl-[acp] <=> (3R)-3-Hydroxyhexanoyl-[acyl-carrier protein]. (3R)-3-Hydroxyhexanoyl-[acyl-carrier protein] + NADP+ <=> 3-Oxohexanoyl-[acp] + NADPH + H+ (R04953, EC 1.1.1.100). Catalysed by 3-oxoacyl-[acyl-carrier protein] reductase: RLEG3_01200, RLEG3_06720, RLEG3_08045, RLEG3_10535, RLEG3_10560, RLEG3_15845, RLEG3_16385, RLEG3_27360, RLEG3_27730, RLEG3_28125, RLEG3_28835, RLEG3_30735.
7. (3R)-3-Hydroxyhexanoyl-[acyl-carrier protein] <=> trans-Hex-2-enoyl-[acp]. (3R)-3-Hydroxyhexanoyl-[acyl-carrier protein] <=> trans-Hex-2-enoyl-[acp] + H2O (R04954, EC 4.2.1.59). Catalysed by 3-hydroxyacyl-[acyl-carrier protein] dehydratase / trans-2-decenoyl-[acyl-carrier protein] isomerase: RLEG3_33050; 3-hydroxyacyl-[acyl-carrier-protein] dehydratase: RLEG3_19400, RLEG3_22430.
8. trans-Hex-2-enoyl-[acp] <=> Hexanoyl-[acp]. Hexanoyl-[acp] + NAD+ <=> trans-Hex-2-enoyl-[acp] + NADH + H+ (R04955, EC 1.3.1.9). Catalysed by enoyl-[acyl-carrier protein] reductase I: RLEG3_13360, RLEG3_33060. Alternatively: Hexanoyl-[acp] + NADP+ <=> trans-Hex-2-enoyl-[acp] + NADPH + H+ (R04956, EC 1.3.1.10). Catalysed by enoyl-[acyl-carrier protein] reductase I: RLEG3_13360, RLEG3_33060.
9. Hexanoyl-[acp] + Malonyl-[acyl-carrier protein] => 3-Oxooctanoyl-[acp]. Hexanoyl-[acp] + Malonyl-[acyl-carrier protein] <=> 3-Oxooctanoyl-[acp] + CO2 + Acyl-carrier protein (R04957, EC 2.3.1.179, 2.3.1.41). Catalysed by 3-oxoacyl-[acyl-carrier-protein] synthase I: RLEG3_33055; 3-oxoacyl-[acyl-carrier-protein] synthase II: RLEG3_16395, RLEG3_20270, RLEG3_22420, RLEG3_22425.
10. 3-Oxooctanoyl-[acp] <=> (3R)-3-Hydroxyoctanoyl-[acyl-carrier protein]. (3R)-3-Hydroxyoctanoyl-[acyl-carrier protein] + NADP+ <=> 3-Oxooctanoyl-[acp] + NADPH + H+ (R04536, EC 1.1.1.100). Catalysed by 3-oxoacyl-[acyl-carrier protein] reductase: RLEG3_01200, RLEG3_06720, RLEG3_08045, RLEG3_10535, RLEG3_10560, RLEG3_15845, RLEG3_16385, RLEG3_27360, RLEG3_27730, RLEG3_28125, RLEG3_28835, RLEG3_30735.
11. (3R)-3-Hydroxyoctanoyl-[acyl-carrier protein] <=> trans-Oct-2-enoyl-[acp]. (3R)-3-Hydroxyoctanoyl-[acyl-carrier protein] <=> trans-Oct-2-enoyl-[acp] + H2O (R04537, EC 4.2.1.59). Catalysed by 3-hydroxyacyl-[acyl-carrier protein] dehydratase / trans-2-decenoyl-[acyl-carrier protein] isomerase: RLEG3_33050; 3-hydroxyacyl-[acyl-carrier-protein] dehydratase: RLEG3_19400, RLEG3_22430.
12. trans-Oct-2-enoyl-[acp] <=> Octanoyl-[acp]. Octanoyl-[acp] + NAD+ <=> trans-Oct-2-enoyl-[acp] + NADH + H+ (R04958, EC 1.3.1.9). Catalysed by enoyl-[acyl-carrier protein] reductase I: RLEG3_13360, RLEG3_33060. Alternatively: Octanoyl-[acp] + NADP+ <=> trans-Oct-2-enoyl-[acp] + NADPH + H+ (R04959, EC 1.3.1.10). Catalysed by enoyl-[acyl-carrier protein] reductase I: RLEG3_13360, RLEG3_33060.
13. Octanoyl-[acp] + Malonyl-[acyl-carrier protein] => 3-Oxodecanoyl-[acp]. Octanoyl-[acp] + Malonyl-[acyl-carrier protein] <=> 3-Oxodecanoyl-[acp] + CO2 + Acyl-carrier protein (R04960, EC 2.3.1.179, 2.3.1.41). Catalysed by 3-oxoacyl-[acyl-carrier-protein] synthase I: RLEG3_33055; 3-oxoacyl-[acyl-carrier-protein] synthase II: RLEG3_16395, RLEG3_20270, RLEG3_22420, RLEG3_22425.
14. 3-Oxodecanoyl-[acp] <=> (3R)-3-Hydroxydecanoyl-[acyl-carrier protein]. (3R)-3-Hydroxydecanoyl-[acyl-carrier protein] + NADP+ <=> 3-Oxodecanoyl-[acp] + NADPH (R04534, EC 1.1.1.100). Catalysed by 3-oxoacyl-[acyl-carrier protein] reductase: RLEG3_01200, RLEG3_06720, RLEG3_08045, RLEG3_10535, RLEG3_10560, RLEG3_15845, RLEG3_16385, RLEG3_27360, RLEG3_27730, RLEG3_28125, RLEG3_28835, RLEG3_30735.
15. (3R)-3-Hydroxydecanoyl-[acyl-carrier protein] <=> trans-Dec-2-enoyl-[acp]. (3R)-3-Hydroxydecanoyl-[acyl-carrier protein] <=> trans-Dec-2-enoyl-[acp] + H2O (R04535, EC 4.2.1.59). Catalysed by 3-hydroxyacyl-[acyl-carrier protein] dehydratase / trans-2-decenoyl-[acyl-carrier protein] isomerase: RLEG3_33050; 3-hydroxyacyl-[acyl-carrier-protein] dehydratase: RLEG3_19400, RLEG3_22430.
16. trans-Dec-2-enoyl-[acp] <=> Decanoyl-[acp]. Decanoyl-[acp] + NAD+ <=> trans-Dec-2-enoyl-[acp] + NADH + H+ (R04961, EC 1.3.1.9). Catalysed by enoyl-[acyl-carrier protein] reductase I: RLEG3_13360, RLEG3_33060. Alternatively: Decanoyl-[acp] + NADP+ <=> trans-Dec-2-enoyl-[acp] + NADPH + H+ (R04962, EC 1.3.1.10). Catalysed by enoyl-[acyl-carrier protein] reductase I: RLEG3_13360, RLEG3_33060.
17. Decanoyl-[acp] + Malonyl-[acyl-carrier protein] => 3-Oxododecanoyl-[acp]. Decanoyl-[acp] + Malonyl-[acyl-carrier protein] <=> 3-Oxododecanoyl-[acp] + CO2 + Acyl-carrier protein (R04963, EC 2.3.1.179, 2.3.1.41). Catalysed by 3-oxoacyl-[acyl-carrier-protein] synthase I: RLEG3_33055; 3-oxoacyl-[acyl-carrier-protein] synthase II: RLEG3_16395, RLEG3_20270, RLEG3_22420, RLEG3_22425.
18. 3-Oxododecanoyl-[acp] <=> (3R)-3-Hydroxydodecanoyl-[acyl-carrier protein]. (3R)-3-Hydroxydodecanoyl-[acyl-carrier protein] + NADP+ <=> 3-Oxododecanoyl-[acp] + NADPH + H+ (R04964, EC 1.1.1.100). Catalysed by 3-oxoacyl-[acyl-carrier protein] reductase: RLEG3_01200, RLEG3_06720, RLEG3_08045, RLEG3_10535, RLEG3_10560, RLEG3_15845, RLEG3_16385, RLEG3_27360, RLEG3_27730, RLEG3_28125, RLEG3_28835, RLEG3_30735.
19. (3R)-3-Hydroxydodecanoyl-[acyl-carrier protein] <=> trans-Dodec-2-enoyl-[acp]. (3R)-3-Hydroxydodecanoyl-[acyl-carrier protein] <=> trans-Dodec-2-enoyl-[acp] + H2O (R04965, EC 4.2.1.59). Catalysed by 3-hydroxyacyl-[acyl-carrier protein] dehydratase / trans-2-decenoyl-[acyl-carrier protein] isomerase: RLEG3_33050; 3-hydroxyacyl-[acyl-carrier-protein] dehydratase: RLEG3_19400, RLEG3_22430.
20. trans-Dodec-2-enoyl-[acp] <=> Dodecanoyl-[acyl-carrier protein]. Dodecanoyl-[acyl-carrier protein] + NAD+ <=> trans-Dodec-2-enoyl-[acp] + NADH + H+ (R04724, EC 1.3.1.9). Catalysed by enoyl-[acyl-carrier protein] reductase I: RLEG3_13360, RLEG3_33060. Alternatively: Dodecanoyl-[acyl-carrier protein] + NADP+ <=> trans-Dodec-2-enoyl-[acp] + NADPH + H+ (R04725, EC 1.3.1.10). Catalysed by enoyl-[acyl-carrier protein] reductase I: RLEG3_13360, RLEG3_33060.
21. Dodecanoyl-[acyl-carrier protein] + Malonyl-[acyl-carrier protein] => 3-Oxotetradecanoyl-[acp]. Dodecanoyl-[acyl-carrier protein] + Malonyl-[acyl-carrier protein] <=> 3-Oxotetradecanoyl-[acp] + CO2 + Acyl-carrier protein (R04726, EC 2.3.1.179, 2.3.1.41). Catalysed by 3-oxoacyl-[acyl-carrier-protein] synthase I: RLEG3_33055; 3-oxoacyl-[acyl-carrier-protein] synthase II: RLEG3_16395, RLEG3_20270, RLEG3_22420, RLEG3_22425.
22. 3-Oxotetradecanoyl-[acp] <=> (3R)-3-Hydroxytetradecanoyl-[acyl-carrier protein]. (3R)-3-Hydroxytetradecanoyl-[acyl-carrier protein] + NADP+ <=> 3-Oxotetradecanoyl-[acp] + NADPH + H+ (R04566, EC 1.1.1.100). Catalysed by 3-oxoacyl-[acyl-carrier protein] reductase: RLEG3_01200, RLEG3_06720, RLEG3_08045, RLEG3_10535, RLEG3_10560, RLEG3_15845, RLEG3_16385, RLEG3_27360, RLEG3_27730, RLEG3_28125, RLEG3_28835, RLEG3_30735.
23. (3R)-3-Hydroxytetradecanoyl-[acyl-carrier protein] <=> trans-Tetradec-2-enoyl-[acp]. (3R)-3-Hydroxytetradecanoyl-[acyl-carrier protein] <=> trans-Tetradec-2-enoyl-[acp] + H2O (R04568, EC 4.2.1.59). Catalysed by 3-hydroxyacyl-[acyl-carrier protein] dehydratase / trans-2-decenoyl-[acyl-carrier protein] isomerase: RLEG3_33050; 3-hydroxyacyl-[acyl-carrier-protein] dehydratase: RLEG3_19400, RLEG3_22430.
24. trans-Tetradec-2-enoyl-[acp] <=> Tetradecanoyl-[acp]. Tetradecanoyl-[acp] + NAD+ <=> trans-Tetradec-2-enoyl-[acp] + NADH + H+ (R04966, EC 1.3.1.9). Catalysed by enoyl-[acyl-carrier protein] reductase I: RLEG3_13360, RLEG3_33060. Alternatively: Tetradecanoyl-[acp] + NADP+ <=> trans-Tetradec-2-enoyl-[acp] + NADPH + H+ (R04967, EC 1.3.1.10). Catalysed by enoyl-[acyl-carrier protein] reductase I: RLEG3_13360, RLEG3_33060.
25. Tetradecanoyl-[acp] + Malonyl-[acyl-carrier protein] => 3-Oxohexadecanoyl-[acp]. Tetradecanoyl-[acp] + Malonyl-[acyl-carrier protein] <=> 3-Oxohexadecanoyl-[acp] + CO2 + Acyl-carrier protein (R04968, EC 2.3.1.179, 2.3.1.41). Catalysed by 3-oxoacyl-[acyl-carrier-protein] synthase I: RLEG3_33055; 3-oxoacyl-[acyl-carrier-protein] synthase II: RLEG3_16395, RLEG3_20270, RLEG3_22420, RLEG3_22425.
26. 3-Oxohexadecanoyl-[acp] <=> (3R)-3-Hydroxypalmitoyl-[acyl-carrier protein]. (3R)-3-Hydroxypalmitoyl-[acyl-carrier protein] + NADP+ <=> 3-Oxohexadecanoyl-[acp] + NADPH + H+ (R04543, EC 1.1.1.100). Catalysed by 3-oxoacyl-[acyl-carrier protein] reductase: RLEG3_01200, RLEG3_06720, RLEG3_08045, RLEG3_10535, RLEG3_10560, RLEG3_15845, RLEG3_16385, RLEG3_27360, RLEG3_27730, RLEG3_28125, RLEG3_28835, RLEG3_30735.
27. (3R)-3-Hydroxypalmitoyl-[acyl-carrier protein] <=> trans-Hexadec-2-enoyl-[acp]. (3R)-3-Hydroxypalmitoyl-[acyl-carrier protein] <=> trans-Hexadec-2-enoyl-[acp] + H2O (R04544, EC 4.2.1.59). Catalysed by 3-hydroxyacyl-[acyl-carrier protein] dehydratase / trans-2-decenoyl-[acyl-carrier protein] isomerase: RLEG3_33050; 3-hydroxyacyl-[acyl-carrier-protein] dehydratase: RLEG3_19400, RLEG3_22430.
28. trans-Hexadec-2-enoyl-[acp] <=> Hexadecanoyl-[acp]. Hexadecanoyl-[acp] + NAD+ <=> trans-Hexadec-2-enoyl-[acp] + NADH + H+ (R04969, EC 1.3.1.9). Catalysed by enoyl-[acyl-carrier protein] reductase I: RLEG3_13360, RLEG3_33060. Alternatively: Hexadecanoyl-[acp] + NADP+ <=> trans-Hexadec-2-enoyl-[acp] + NADPH + H+ (R04970, EC 1.3.1.10). Catalysed by enoyl-[acyl-carrier protein] reductase I: RLEG3_13360, RLEG3_33060.

[Fatty acid biosynthesis, initiation (module M00082, complete in this genome)]
1. Acetyl-CoA <=> Malonyl-CoA. ATP + Acetyl-CoA + HCO3- <=> ADP + Orthophosphate + Malonyl-CoA (R00742, EC 6.4.1.2). Catalysed by acetyl-CoA carboxylase, biotin carboxylase subunit: RLEG3_01925, RLEG3_19055; acetyl-CoA carboxylase carboxyl transferase subunit alpha: RLEG3_30525; acetyl-CoA carboxylase carboxyl transferase subunit beta: RLEG3_32390; acetyl-CoA carboxylase biotin carboxyl carrier protein: RLEG3_01920, RLEG3_19060.
2. Malonyl-CoA => Malonyl-[acyl-carrier protein]. Malonyl-CoA + Acyl-carrier protein <=> CoA + Malonyl-[acyl-carrier protein] (R01626, EC 2.3.1.39). Catalysed by [acyl-carrier-protein] S-malonyltransferase: RLEG3_16380.
3. From the substrate of step 1: Acetyl-CoA => Acetyl-[acyl-carrier protein]. Reaction R01624. No gene is listed for this step.
4. Acetyl-[acyl-carrier protein] + Malonyl-[acyl-carrier protein] => Acetoacetyl-[acp]. Reaction R04355 (RLEG3_33055, RLEG3_16395, RLEG3_20270, RLEG3_22420, RLEG3_22425), as in step 1 of module M00083.
Alternative to steps 3-4: Acetyl-CoA + Malonyl-[acyl-carrier protein] => Acetoacetyl-[acp]. Acetyl-CoA + Malonyl-[acyl-carrier protein] <=> Acetoacetyl-[acp] + CoA + CO2 (R10707, EC 2.3.1.180). Catalysed by 3-oxoacyl-[acyl-carrier-protein] synthase III: RLEG3_16850.

[Further reactions]
Hexadecanoic acid => Palmitoyl-CoA. ATP + Hexadecanoic acid + CoA <=> AMP + Palmitoyl-CoA + Diphosphate (R01280, EC 6.2.1.3). Catalysed by long-chain-fatty-acid---CoA ligase: RLEG3_10680.
Acyl-[acyl-carrier protein] + Malonyl-[acyl-carrier protein] => 3-Oxoacyl-[acyl-carrier protein]. Acyl-[acyl-carrier protein] + Malonyl-[acyl-carrier protein] <=> 3-Oxoacyl-[acyl-carrier protein] + CO2 + Acyl-carrier protein (R02768, EC 2.3.1.179, 2.3.1.41). Catalysed by 3-oxoacyl-[acyl-carrier-protein] synthase I: RLEG3_33055; 3-oxoacyl-[acyl-carrier-protein] synthase II: RLEG3_16395, RLEG3_20270, RLEG3_22420, RLEG3_22425.
3-Oxoacyl-[acyl-carrier protein] <=> (3R)-3-Hydroxyacyl-[acyl-carrier protein]. (3R)-3-Hydroxyacyl-[acyl-carrier protein] + NADP+ <=> 3-Oxoacyl-[acyl-carrier protein] + NADPH + H+ (R02767, EC 1.1.1.100). Catalysed by 3-oxoacyl-[acyl-carrier protein] reductase: RLEG3_01200, RLEG3_06720, RLEG3_08045, RLEG3_10535, RLEG3_10560, RLEG3_15845, RLEG3_16385, RLEG3_27360, RLEG3_27730, RLEG3_28125, RLEG3_28835, RLEG3_30735.
(3R)-3-Hydroxyacyl-[acyl-carrier protein] <=> trans-2,3-Dehydroacyl-[acyl-carrier protein]. (3R)-3-Hydroxyacyl-[acyl-carrier protein] <=> trans-2,3-Dehydroacyl-[acyl-carrier protein] + H2O (R10208, EC 4.2.1.59). Catalysed by 3-hydroxyacyl-[acyl-carrier protein] dehydratase / trans-2-decenoyl-[acyl-carrier protein] isomerase: RLEG3_33050; 3-hydroxyacyl-[acyl-carrier-protein] dehydratase: RLEG3_19400, RLEG3_22430.
trans-2,3-Dehydroacyl-[acyl-carrier protein] <=> Acyl-[acyl-carrier protein]. Acyl-[acyl-carrier protein] + NAD+ <=> trans-2,3-Dehydroacyl-[acyl-carrier protein] + NADH + H+ (R01403, EC 1.3.1.9). Catalysed by enoyl-[acyl-carrier protein] reductase I: RLEG3_13360, RLEG3_33060.
trans-2,3-Dehydroacyl-[acyl-carrier protein] <=> Acyl-[acyl-carrier protein]. Acyl-[acyl-carrier protein] + NADP+ <=> trans-2,3-Dehydroacyl-[acyl-carrier protein] + NADPH + H+ (R01404, EC 1.3.1.10). Catalysed by enoyl-[acyl-carrier protein] reductase I: RLEG3_13360, RLEG3_33060.
Hexadecanoyl-[acp] + Malonyl-[acyl-carrier protein] => 3-Oxostearoyl-[acp]. Hexadecanoyl-[acp] + Malonyl-[acyl-carrier protein] <=> 3-Oxostearoyl-[acp] + Acyl-carrier protein + CO2 (R07762, EC 2.3.1.179, 2.3.1.41). Catalysed by 3-oxoacyl-[acyl-carrier-protein] synthase I: RLEG3_33055; 3-oxoacyl-[acyl-carrier-protein] synthase II: RLEG3_16395, RLEG3_20270, RLEG3_22420, RLEG3_22425.
3-Oxostearoyl-[acp] <=> (3R)-3-Hydroxyoctadecanoyl-[acyl-carrier protein]. 3-Oxostearoyl-[acp] + NADPH + H+ <=> (3R)-3-Hydroxyoctadecanoyl-[acyl-carrier protein] + NADP+ (R07763, EC 1.1.1.100). Catalysed by 3-oxoacyl-[acyl-carrier protein] reductase: RLEG3_01200, RLEG3_06720, RLEG3_08045, RLEG3_10535, RLEG3_10560, RLEG3_15845, RLEG3_16385, RLEG3_27360, RLEG3_27730, RLEG3_28125, RLEG3_28835, RLEG3_30735.
(3R)-3-Hydroxyoctadecanoyl-[acyl-carrier protein] <=> (2E)-Octadecenoyl-[acp]. (3R)-3-Hydroxyoctadecanoyl-[acyl-carrier protein] <=> (2E)-Octadecenoyl-[acp] + H2O (R07764, EC 2.3.1.-, 4.2.1.-). Catalysed by 3-hydroxyacyl-[acyl-carrier-protein] dehydratase: RLEG3_19400, RLEG3_22430.
(2E)-Octadecenoyl-[acp] <=> Octadecanoyl-[acyl-carrier protein]. (2E)-Octadecenoyl-[acp] + NADH + H+ <=> Octadecanoyl-[acyl-carrier protein] + NAD+ (R07765, EC 1.3.1.9). Catalysed by enoyl-[acyl-carrier protein] reductase I: RLEG3_13360, RLEG3_33060.
trans-Dec-2-enoyl-[acp] <=> cis-Dec-3-enoyl-[acp] (R07639, EC 5.3.3.14). Catalysed by 3-hydroxyacyl-[acyl-carrier protein] dehydratase / trans-2-decenoyl-[acyl-carrier protein] isomerase: RLEG3_33050.
Long-chain fatty acid => Long-chain acyl-CoA. ATP + Long-chain fatty acid + CoA <=> AMP + Diphosphate + Long-chain acyl-CoA (R00390, EC 6.2.1.3). Catalysed by long-chain-fatty-acid---CoA ligase: RLEG3_10680.

[Compounds on the reference map, across all species]
Acetyl-CoA; Malonyl-CoA; Palmitoyl-CoA; Acyl-[acyl-carrier protein]; Acyl-carrier protein; Hexadecanoic acid; Malonate; Long-chain fatty acid; 3-Oxoacyl-[acyl-carrier protein]; trans-2,3-Dehydroacyl-[acyl-carrier protein]; (9Z)-Octadecenoic acid; Oleoyl-[acyl-carrier protein]; Malonyl-[acyl-carrier protein]; (3R)-3-Hydroxyacyl-[acyl-carrier protein]; Octadecanoic acid; Decanoic acid; Dodecanoic acid; Long-chain acyl-CoA; Acetyl-[acyl-carrier protein]; Octadecanoyl-[acyl-carrier protein]; cis-Dec-3-enoyl-[acp]; But-2-enoyl-[acyl-carrier protein]; (3R)-3-Hydroxybutanoyl-[acyl-carrier protein]; (3R)-3-Hydroxydecanoyl-[acyl-carrier protein]; (3R)-3-Hydroxyoctanoyl-[acyl-carrier protein]; (3R)-3-Hydroxypalmitoyl-[acyl-carrier protein]; (3R)-3-Hydroxytetradecanoyl-[acyl-carrier protein]; Dodecanoyl-[acyl-carrier protein]; Acetoacetyl-[acp]; Butyryl-[acp]; 3-Oxohexanoyl-[acp]; (3R)-3-Hydroxyhexanoyl-[acyl-carrier protein]; trans-Hex-2-enoyl-[acp]; Hexanoyl-[acp]; 3-Oxooctanoyl-[acp]; trans-Oct-2-enoyl-[acp]; Octanoyl-[acp]; 3-Oxodecanoyl-[acp]; trans-Dec-2-enoyl-[acp]; Decanoyl-[acp]; 3-Oxododecanoyl-[acp]; (3R)-3-Hydroxydodecanoyl-[acyl-carrier protein]; trans-Dodec-2-enoyl-[acp]; 3-Oxotetradecanoyl-[acp]; trans-Tetradec-2-enoyl-[acp]; Tetradecanoyl-[acp]; 3-Oxohexadecanoyl-[acp]; trans-Hexadec-2-enoyl-[acp]; Hexadecanoyl-[acp]; Octanoic acid; Tetradecanoic acid; (9Z)-Hexadecenoic acid; 3-Oxostearoyl-[acp]; (3R)-3-Hydroxyoctadecanoyl-[acyl-carrier protein]; (2E)-Octadecenoyl-[acp]; Hexadecenoyl-[acyl-carrier protein]; Long-chain acyl-[acyl-carrier protein]; n-7 Unsaturated acyl-[acyl-carrier protein]

[Modules complete in this genome]
beta-Oxidation, acyl-CoA synthesis (M00086)
Fatty acid biosynthesis, initiation (M00082)
Fatty acid biosynthesis, elongation (M00083)

[Related pathways]
Citrate cycle (TCA cycle); Fatty acid degradation; Mycolic acid biosynthesis; beta-Alanine metabolism; Glycerolipid metabolism; Glycerophospholipid metabolism; Pyruvate metabolism; Lipoic acid metabolism
